Path2Models BMID000000142596: Penicillin and cephalosporin biosynthesis
Organism: Haemophilus influenzae (strain R2866)
1 reaction and 1 gene.
The model assigns no subsystems; reactions are grouped by the KEGG pathway of their KEGG reaction, so a group may be only a fragment of its pathway. Arrows are two-way because the pipeline did not curate directions.

- H2O + penicillin <=> penicilloic acid in the intracellular. Penicillin hydrolase (EC 3.5.2.6), encoded by R2866_0574.